One subsystem of complete metabolite info (LewisLabUCSD/celegans_reconciliation), a genome-scale metabolic model of an organism or community that the file does not name: 38 reactions and 13 genes.

- acetyl-CoA [cytosol] + decanoyl-CoA [extracellular space] <=> coenzyme A [nucleus] + 3-oxododecanoyl-CoA [cytosol]. Decanoyl-CoA:acetyl-CoA C-acyltransferase (EC 2.3.1.16), encoded by F53A2.7. proteins: F53A2.7
- NAD+ [cytosol] + (S)-3-hydroxydodecanoyl-CoA [cytosol] <=> proton [mitochondrion] + NADH [extracellular space] + 3-oxododecanoyl-CoA [cytosol]. (S)-3-hydroxydodecanoyl-CoA:NAD+ oxidoreductase (EC 1.1.1.211), encoded by (T08B2.7) or (ech-1). proteins: MONOMER909-4469, C29F3.1
- NAD+ [cytosol] + (S)-3-hydroxydodecanoyl-CoA [cytosol] <=> proton [mitochondrion] + NADH [extracellular space] + 3-oxododecanoyl-CoA [cytosol]. (S)-3-hydroxydodecanoyl-CoA:NAD+ oxidoreductase (EC 1.1.1.35), encoded by (hacd-1) or (F54C8.1) or (ech-9) or (ech-8) or (B0272.3). proteins: R09B5.6, F54C8.1, F01G10.3, F01G10.2, B0272.3
- acetyl-CoA [mitochondrion] + decanoyl-CoA [cytosol] <=> coenzyme A [extracellular space] + 3-oxododecanoyl-CoA [mitochondrion]. Decanoyl-CoA:acetyl-CoA C-acyltransferase (EC 2.3.1.16), encoded by (B0303.3) or (F53A2.7). proteins: B0303.3, F53A2.7
- NAD+ [cytosol] + (S)-3-hydroxydodecanoyl-CoA [mitochondrion] <=> proton [cytosol] + NADH [cytosol] + 3-oxododecanoyl-CoA [mitochondrion]. (S)-3-hydroxydodecanoyl-CoA:NAD+ oxidoreductase (EC 1.1.1.211), encoded by ech-1. proteins: C29F3.1
- NAD+ [cytosol] + (S)-3-hydroxydodecanoyl-CoA [mitochondrion] <=> proton [cytosol] + NADH [cytosol] + 3-oxododecanoyl-CoA [mitochondrion]. (S)-3-hydroxydodecanoyl-CoA:NAD+ oxidoreductase (EC 1.1.1.35), encoded by (F54C8.1) or (ech-9) or (B0272.3). proteins: F54C8.1, F01G10.3, B0272.3
- (S)-3-hydroxyoctanoyl-CoA [cytosol] <=> H2O [cytosol] + trans-Oct-2-enoyl-CoA [extracellular space]. (S)-Hydroxyoctanoyl-CoA hydro-lyase (EC 4.2.1.17), encoded by (ech-7) or (T08B2.7) or (ech-6) or (ech-5) or (ech-3) or (ech-1). proteins: Y105E8A.4, MONOMER909-4469, T05G5.6, F56B3.5, F43H9.1, C29F3.1
- (S)-3-hydroxyoctanoyl-CoA [mitochondrion] <=> H2O [extracellular space] + trans-Oct-2-enoyl-CoA [mitochondrion]. (S)-Hydroxyoctanoyl-CoA hydro-lyase (EC 4.2.1.17), encoded by (ech-7) or (ech-6) or (ech-5) or (ech-3) or (ech-1). proteins: Y105E8A.4, T05G5.6, F56B3.5, F43H9.1, C29F3.1
- acetyl-CoA [cytosol] + myristoyl-CoA [extracellular space] <=> coenzyme A [nucleus] + 3-oxo-palmitoyl-CoA [cytosol]. myristoyl-CoA:acetylCoA C-myristoyltransferase (EC 2.3.1.16), encoded by F53A2.7. proteins: F53A2.7
- NAD+ [cytosol] + (S)-3-Hydroxyhexadecanoyl-CoA [cytosol] <=> proton [mitochondrion] + NADH [extracellular space] + 3-oxo-palmitoyl-CoA [cytosol]. (S)-3-Hydroxyhexadecanoyl-CoA:NAD+ oxidoreductase (EC 1.1.1.211), encoded by (T08B2.7) or (ech-1). proteins: MONOMER909-4469, C29F3.1
- acetyl-CoA [mitochondrion] + myristoyl-CoA [cytosol] <=> coenzyme A [extracellular space] + 3-oxo-palmitoyl-CoA [mitochondrion]. myristoyl-CoA:acetylCoA C-myristoyltransferase (EC 2.3.1.16), encoded by (B0303.3) or (F53A2.7). proteins: B0303.3, F53A2.7
- NAD+ [cytosol] + (S)-3-Hydroxyhexadecanoyl-CoA [mitochondrion] <=> proton [cytosol] + NADH [cytosol] + 3-oxo-palmitoyl-CoA [mitochondrion]. (S)-3-Hydroxyhexadecanoyl-CoA:NAD+ oxidoreductase (EC 1.1.1.211), encoded by ech-1. proteins: C29F3.1
- (S)-3-hydroxytetradecanoyl-CoA [mitochondrion] <=> H2O [extracellular space] + trans-Tetradec-2-enoyl-CoA [mitochondrion]. (S)-3-Hydroxytetradecanoyl-CoA hydro-lyase (EC 4.2.1.17), encoded by (ech-7) or (ech-6) or (ech-5) or (ech-3) or (ech-1). proteins: Y105E8A.4, T05G5.6, F56B3.5, F43H9.1, C29F3.1
- (S)-3-hydroxytetradecanoyl-CoA <=> H2O + trans-Tetradec-2-enoyl-CoA in the cytosol. (S)-3-Hydroxytetradecanoyl-CoA hydro-lyase (EC 4.2.1.17), encoded by (ech-7) or (T08B2.7) or (ech-6) or (ech-5) or (ech-3) or (ech-1). proteins: Y105E8A.4, MONOMER909-4469, T05G5.6, F56B3.5, F43H9.1, C29F3.1
- 3-hydroxyhexanoyl-CoA <=> H2O + trans-Hex-2-enoyl-CoA in the cytosol. (S)-Hydroxyhexanoyl-CoA hydro-lyase (EC 4.2.1.17), encoded by (ech-7) or (T08B2.7) or (ech-6) or (ech-5) or (ech-3) or (ech-1). proteins: Y105E8A.4, MONOMER909-4469, T05G5.6, F56B3.5, F43H9.1, C29F3.1
- 3-hydroxyhexanoyl-CoA [mitochondrion] <=> H2O [extracellular space] + trans-Hex-2-enoyl-CoA [mitochondrion]. (S)-Hydroxyhexanoyl-CoA hydro-lyase (EC 4.2.1.17), encoded by (ech-7) or (ech-6) or (ech-5) or (ech-3) or (ech-1). proteins: Y105E8A.4, T05G5.6, F56B3.5, F43H9.1, C29F3.1
- acetyl-CoA [cytosol] + butyryl-CoA [cytosol] <=> coenzyme A [nucleus] + ketohexanoyl-CoA [cytosol]. butanoyl-CoA:acetyl-CoA C-butanoyltransferase (EC 2.3.1.16), encoded by F53A2.7. proteins: F53A2.7
- NAD+ [cytosol] + 3-hydroxyhexanoyl-CoA [cytosol] <=> proton [mitochondrion] + NADH [extracellular space] + ketohexanoyl-CoA [cytosol]. (S)-hydroxyhexanoyl-CoA:NAD+ oxidoreductase (EC 1.1.1.35), encoded by (hacd-1) or (F54C8.1) or (ech-9) or (ech-8) or (B0272.3). proteins: R09B5.6, F54C8.1, F01G10.3, F01G10.2, B0272.3
- acetyl-CoA [mitochondrion] + butyryl-CoA [cytosol] <=> coenzyme A [extracellular space] + ketohexanoyl-CoA [mitochondrion]. butanoyl-CoA:acetyl-CoA C-butanoyltransferase (EC 2.3.1.16), encoded by (B0303.3) or (F53A2.7). proteins: B0303.3, F53A2.7
- NAD+ [cytosol] + 3-hydroxyhexanoyl-CoA [mitochondrion] <=> proton [cytosol] + NADH [cytosol] + ketohexanoyl-CoA [mitochondrion]. (S)-hydroxyhexanoyl-CoA:NAD+ oxidoreductase (EC 1.1.1.35), encoded by (F54C8.1) or (ech-9) or (B0272.3). proteins: F54C8.1, F01G10.3, B0272.3
- acetyl-CoA [cytosol] + lauroyl-CoA [extracellular space] <=> coenzyme A [nucleus] + 3-oxo-myristoyl-CoA [cytosol]. Lauroyl-CoA:acetyl-CoA C-acyltransferase (EC 2.3.1.16), encoded by F53A2.7. proteins: F53A2.7
- NAD+ [cytosol] + (S)-3-hydroxytetradecanoyl-CoA [cytosol] <=> proton [mitochondrion] + NADH [extracellular space] + 3-oxo-myristoyl-CoA [cytosol]. RXN909_75_c (EC 1.1.1.211), encoded by (T08B2.7) or (ech-1). proteins: MONOMER909-4469, C29F3.1
- acetyl-CoA [mitochondrion] + lauroyl-CoA [cytosol] <=> coenzyme A [extracellular space] + 3-oxo-myristoyl-CoA [mitochondrion]. Lauroyl-CoA:acetyl-CoA C-acyltransferase (EC 2.3.1.16), encoded by (B0303.3) or (F53A2.7). proteins: B0303.3, F53A2.7
- NAD+ [cytosol] + (S)-3-hydroxytetradecanoyl-CoA [mitochondrion] <=> proton [cytosol] + NADH [cytosol] + 3-oxo-myristoyl-CoA [mitochondrion]. RXN909_75_m (EC 1.1.1.211), encoded by ech-1. proteins: C29F3.1
- (S)-3-hydroxydodecanoyl-CoA [mitochondrion] <=> H2O [extracellular space] + 2-trans-dodecenoyl-CoA [cytosol]. (S)-3-Hydroxydodecanoyl-CoA hydro-lyase (EC 4.2.1.17), encoded by (ech-7) or (ech-6) or (ech-5) or (ech-3) or (ech-1). proteins: Y105E8A.4, T05G5.6, F56B3.5, F43H9.1, C29F3.1
- (S)-3-hydroxydodecanoyl-CoA [cytosol] <=> H2O [cytosol] + 2-trans-dodecenoyl-CoA [nucleus]. (S)-3-Hydroxydodecanoyl-CoA hydro-lyase (EC 4.2.1.17), encoded by (ech-7) or (T08B2.7) or (ech-6) or (ech-5) or (ech-3) or (ech-1). proteins: Y105E8A.4, MONOMER909-4469, T05G5.6, F56B3.5, F43H9.1, C29F3.1
- (S)-3-hydroxydecanoyl-CoA [mitochondrion] <=> H2O [extracellular space] + trans-Dec-2-enoyl-CoA [cytosol]. (S)-Hydroxydecanoyl-CoA hydro-lyase (EC 4.2.1.17), encoded by (ech-7) or (ech-6) or (ech-5) or (ech-3) or (ech-1). proteins: Y105E8A.4, T05G5.6, F56B3.5, F43H9.1, C29F3.1
- (S)-3-hydroxydecanoyl-CoA <=> H2O + trans-Dec-2-enoyl-CoA in the cytosol. (S)-Hydroxydecanoyl-CoA hydro-lyase (EC 4.2.1.17), encoded by (ech-7) or (T08B2.7) or (ech-6) or (ech-5) or (ech-3) or (ech-1). proteins: Y105E8A.4, MONOMER909-4469, T05G5.6, F56B3.5, F43H9.1, C29F3.1
- NAD+ [cytosol] + (S)-3-hydroxydecanoyl-CoA [cytosol] <=> proton [mitochondrion] + NADH [extracellular space] + 3-oxodecanoyl-CoA [cytosol]. (S)-hydroxydecanoyl-CoA:NAD+ oxidoreductase (EC 1.1.1.35), encoded by (hacd-1) or (F54C8.1) or (ech-9) or (ech-8) or (B0272.3). proteins: R09B5.6, F54C8.1, F01G10.3, F01G10.2, B0272.3
- acetyl-CoA [cytosol] + octanoyl-CoA [mitochondrion] <=> coenzyme A [nucleus] + 3-oxodecanoyl-CoA [cytosol]. Octanoyl-CoA:acetyl-CoA C-acyltransferase (EC 2.3.1.16), encoded by F53A2.7. proteins: F53A2.7
- NAD+ [cytosol] + (S)-3-hydroxydecanoyl-CoA [mitochondrion] <=> proton [cytosol] + NADH [cytosol] + 3-oxodecanoyl-CoA [mitochondrion]. (S)-hydroxydecanoyl-CoA:NAD+ oxidoreductase (EC 1.1.1.35), encoded by (F54C8.1) or (ech-9) or (B0272.3). proteins: F54C8.1, F01G10.3, B0272.3
- acetyl-CoA [mitochondrion] + octanoyl-CoA [nucleus] <=> coenzyme A [extracellular space] + 3-oxodecanoyl-CoA [mitochondrion]. Octanoyl-CoA:acetyl-CoA C-acyltransferase (EC 2.3.1.16), encoded by (B0303.3) or (F53A2.7). proteins: B0303.3, F53A2.7
- acetyl-CoA [mitochondrion] + hexanoyl-CoA [cytosol] <=> coenzyme A [extracellular space] + 3-oxooctanoyl-CoA [mitochondrion]. Hexanoyl-CoA:acetyl-CoA C-acyltransferase (EC 2.3.1.16), encoded by (B0303.3) or (F53A2.7). proteins: B0303.3, F53A2.7
- NAD+ [cytosol] + (S)-3-hydroxyoctanoyl-CoA [mitochondrion] <=> proton [cytosol] + NADH [cytosol] + 3-oxooctanoyl-CoA [mitochondrion]. (S)-hydroxyoctanoyl-CoA:NAD+ oxidoreductase (EC 1.1.1.35), encoded by (F54C8.1) or (ech-9) or (B0272.3). proteins: F54C8.1, F01G10.3, B0272.3
- acetyl-CoA [cytosol] + hexanoyl-CoA [nucleus] <=> coenzyme A [nucleus] + 3-oxooctanoyl-CoA [cytosol]. Hexanoyl-CoA:acetyl-CoA C-acyltransferase (EC 2.3.1.16), encoded by F53A2.7. proteins: F53A2.7
- NAD+ [cytosol] + (S)-3-hydroxyoctanoyl-CoA [cytosol] <=> proton [mitochondrion] + NADH [extracellular space] + 3-oxooctanoyl-CoA [cytosol]. (S)-hydroxyoctanoyl-CoA:NAD+ oxidoreductase (EC 1.1.1.35), encoded by (hacd-1) or (F54C8.1) or (ech-9) or (ech-8) or (B0272.3). proteins: R09B5.6, F54C8.1, F01G10.3, F01G10.2, B0272.3
- (S)-3-Hydroxyhexadecanoyl-CoA [mitochondrion] <=> H2O [extracellular space] + trans-hexadec-2-enoyl-CoA [cytosol]. (S)-3-Hydroxyhexadecanoyl-CoA hydro-lyase (EC 4.2.1.17), encoded by (ech-7) or (ech-6) or (ech-5) or (ech-3) or (ech-1). proteins: Y105E8A.4, T05G5.6, F56B3.5, F43H9.1, C29F3.1
- (S)-3-Hydroxyhexadecanoyl-CoA <=> H2O + trans-hexadec-2-enoyl-CoA in the cytosol. (S)-3-Hydroxyhexadecanoyl-CoA hydro-lyase (EC 4.2.1.17), encoded by (ech-7) or (T08B2.7) or (ech-6) or (ech-5) or (ech-3) or (ech-1). proteins: Y105E8A.4, MONOMER909-4469, T05G5.6, F56B3.5, F43H9.1, C29F3.1

Genes: F53A2.7, B0303.3, ech-7, T08B2.7, ech-6, ech-5, ech-3, ech-1, F54C8.1, ech-9, B0272.3, hacd-1, ech-8

Subsystem: Fatty acid Elongation, fatty acid degradation